Cardiolipin Biosynthesis CL(10:0/12:0/18:1(11Z)/26:1(9Z)) (PW003875)

Organism: Saccharomyces cerevisiae S288C
Source: YMDB

Reactions of these enzymes among the pathway's metabolites:
1. PA(10:0/12:0) + Hydrogen Ion + Cytidine triphosphate => Pyrophosphate + CDP-DG(10:0/12:0); enzyme: Phosphatidate cytidylyltransferase (CDS1), Phosphatidate cytidylyltransferase, mitochondrial (TAM41)
2. CDP-DG(10:0/12:0) + Glycerol 3-phosphate => PGP(16:0/16:0) + Hydrogen Ion + Cytidine monophosphate; enzyme: CDP-diacylglycerol--glycerol-3-phosphate 3-phosphatidyltransferase (PGS1)
3. PGP(16:0/16:0) + water => phosphate + PG(16:0/16:0); enzyme: Phosphatidylglycerophosphatase GEP4, mitochondrial (GEP4)
4. PG(16:0/16:0) + CDP-DG(18:1(11Z)/26:1(9Z)) => Cytidine monophosphate + Hydrogen Ion + CL(10:0/12:0/18:1(11Z)/26:1(9Z)); enzyme: Cardiolipin synthase (CRD1)
5. CL(10:0/12:0/18:1(11Z)/26:1(9Z)) => 1-MLCL(0:0/16:0/16:0/16:0); enzyme: Cld1p (N1P9W4)
6. 2-MLCL(16:0/16:0/16:0/0:0) => CL(10:0/12:0/18:1(11Z)/26:1(9Z)); enzyme: Taz1p (N1NWI7)

Proteins:
Probable 1-acyl-sn-glycerol-3-phosphate acyltransferase (SLC1, YDL052C, P33333); Glycerol-3-phosphate O-acyltransferase 1 (GPT1, YBL011W, P32784); Glycerol-3-phosphate O-acyltransferase 2 (GPT2, YKR067W, P36148); Lysophospholipid acyltransferase (ALE1, YOR175C, Q08548); CDP-diacylglycerol--glycerol-3-phosphate 3-phosphatidyltransferase (PGS1, YCL004W, P25578); Phosphatidate cytidylyltransferase (CDS1, YBR029C, P38221); Cardiolipin synthase (CRD1, YDL142C, Q07560); Lipase 5 (TGL5, YOR081C, Q12043); Lipase 4 (TGL4, YKR089C, P36165); Phosphatidylglycerophosphatase GEP4, mitochondrial (GEP4, YHR100C, P38812); Taz1p (N1NWI7); Cld1p (N1P9W4); Mitochondrial distribution and morphology protein 35 (MDM35, YKL053C-A, O60200); Mitochondrial distribution and morphology protein 10 (MDM10, YAL010C, P18409); Maintenance of mitochondrial morphology protein 1 (MMM1, YLL006W, P41800); Mitochondrial distribution and morphology protein 34 (MDM34, YGL219C, P53083); Phosphatidate cytidylyltransferase, mitochondrial (TAM41, YGR046W, P53230); Protein UPS1, mitochondrial (UPS1, YLR193C, Q05776); Lysophosphatidic acid:oleoyl-CoA acyltransferase 1 (LOA1, YPR139C, Q06508); Mitochondrial distribution and morphology protein 12 (MDM12, YOL009C, Q92328)

Metabolites:
Coenzyme A; Glycerol 3-phosphate; Pyrophosphate; LPA(16:0/0:0); Cytidine triphosphate; Palmityl-CoA; Dihydroxyacetone phosphate; Cytidine monophosphate; NADPH; NADP; hexadec-2-enoyl-CoA; palmitoyl-CoA; hydron; water; phosphate; PA(16:0/16:1(9Z)); CL(10:0/12:0/18:1(11Z)/26:1(9Z)); 1-MLCL(0:0/16:0/16:0/16:0); 2-MLCL(16:0/16:0/16:0/0:0); CDP-DG(10:0/12:0); CDP-DG(18:1(11Z)/26:1(9Z)); PA(10:0/12:0); PGP(16:0/16:0); PG(16:0/16:0); Glycerone phosphate